One subsystem of Fragaria_vesca_SEED_model (dengxiao01/model_contorl), a genome-scale metabolic model of Fragaria vesca: 18 reactions and 15 genes.
The model file names no subsystems; reactions are grouped by the subsystem or pathway that their identifiers have in BiGG, VMH, KEGG or MetaCyc, so a group may be only a fragment of its pathway.

- Chorismate => Prephenate in the cytosol_0. Chorismate pyruvatemutase (EC 5.4.99.5), encoded by unknown gene.
- H2O + Phosphoenolpyruvate + D-Erythrose4-phosphate => Phosphate + DAHP in the stroma_0. Phosphoenolpyruvate D erythrose 4 phosphate C 1 carboxyvinyltransferase phosphate hydrolysing 2 carboxy 2 oxoethyl forming d0 (EC 2.5.1.54, 4.1.2.15), encoded by mrna11963.1-v1.0-hybrid or mrna16261.1-v1.0-hybrid.
- DAHP => Phosphate + 5-Dehydroquinate in the stroma_0. 2 Dehydro 3 deoxy D arabino heptonate 7 phosphate phosphate lyase cyclyzing d0 (EC 4.2.3.4), encoded by unknown gene.
- 5-Dehydroquinate => H2O + 3-Dehydroshikimate in the stroma_0. 3-Dehydroquinate hydro-lyase (EC 4.2.1.10), encoded by mrna22236.1-v1.0-hybrid or mrna21107.1-v1.0-hybrid.
- NADP + Shikimate <=> NADPH + H+ + 3-Dehydroshikimate in the stroma_0. Shikimate NADP plus 3 oxidoreductase d0 (EC 1.1.1.25, 1.1.1.282), encoded by mrna22236.1-v1.0-hybrid or mrna21107.1-v1.0-hybrid.
- ATP + Shikimate => ADP + H+ + 3-phosphoshikimate in the stroma_0. ATP:shikimate 3-phosphotransferase (EC 2.7.1.71), encoded by unknown gene.
- Phosphoenolpyruvate + 3-phosphoshikimate <=> Phosphate + 5-O--1-Carboxyvinyl-3-phosphoshikimate in the stroma_0. Phosphoenolpyruvate 3 phosphoshikimate 5 O 1 carboxyvinyl transferase d0 (EC 2.5.1.19), encoded by mrna03903.1-v1.0-hybrid.
- 5-O--1-Carboxyvinyl-3-phosphoshikimate => Phosphate + Chorismate in the stroma_0. 5 O 1 Carboxyvinyl 3 phosphoshikimate phosphate lyase chorismate forming d0 (EC 4.2.3.5), encoded by mrna23311.1-v1.0-hybrid.
- Chorismate => Prephenate in the stroma_0. Chorismate pyruvatemutase (EC 5.4.99.5), encoded by unknown gene.
- L-Glutamate + Prephenate <=> 2-Oxoglutarate + Pretyrosine in the stroma_0. glutamate prephenate aminotransferase d0 (EC 2.6.1.79), encoded by mrna31741.1-v1.0-hybrid.
- H+ + Pretyrosine => H2O + CO2 + L-Phenylalanine in the stroma_0. L-Arogenate hydro-lyase (decarboxylating) (EC 4.2.1.51, 4.2.1.91), encoded by (mrna19631.1-v1.0-hybrid or mrna25333.1-v1.0-hybrid) or (mrna19631.1-v1.0-hybrid or mrna25333.1-v1.0-hybrid).
- NADP + Pretyrosine => NADPH + CO2 + L-Tyrosine in the stroma_0. arogenic dehydrogenase ambiguous d0 (EC 1.3.1.78, 1.3.1.79), encoded by mrna30772.1-v1.0-hybrid.
- L-Glutamine + Chorismate => Pyruvate + L-Glutamate + H+ + Anthranilate in the stroma_0. anthranilate synthetase d0 (EC 4.1.3.27), encoded by unknown gene.
- Anthranilate + PRPP => PPi + H+ + N-5-phosphoribosyl-anthranilate in the stroma_0. N 5 Phospho D ribosylanthranilate pyrophosphate phosphoribosyl transferase d0 (EC 2.4.2.18), encoded by unknown gene.
- N-5-phosphoribosyl-anthranilate <=> 1-(2-carboxyphenylamino)-1-deoxyribulose 5-phosphate in the stroma_0. PRA isomerase d0 (EC 5.3.1.24), encoded by mrna22760.1-v1.0-hybrid or mrna20984.1-v1.0-hybrid.
- H+ + 1-(2-carboxyphenylamino)-1-deoxyribulose 5-phosphate => H2O + CO2 + Indoleglycerol phosphate in the stroma_0. 1 2 Carboxyphenylamino 1 deoxy D ribulose 5 phosphate carboxy lyasecyclizing d0 (EC 4.1.1.48), encoded by unknown gene.
- Indoleglycerol phosphate <=> Glyceraldehyde3-phosphate + indol in the stroma_0. tryptophan synthase alpha d0 (EC 4.1.2.8, 4.2.1.20), encoded by mrna08187.1-v1.0-hybrid.
- L-Serine + indol <=> H2O + L-Tryptophan in the stroma_0. L serine hydro lyase adding indole L tryptophan forming d0 (EC 4.2.1.122, 4.2.1.20), encoded by mrna03204.1-v1.0-hybrid or mrna23685.1-v1.0-hybrid.

Subsystem: Phenylalanine, tyrosine and tryptophan biosynthesis